A KEGG organism pathway
Organism: Bradyrhizobium sp. BWA-3-5 (Prokaryotes > Bacteria > Alphaproteobacteria > Bradyrhizobium)
Projected from a reference pathway through KEGG orthologs, so not all of it need apply to this organism.
Only part of this genome's gene assignments is listed here.

[Genes]
  RX331_04110: long-chain fatty acid--CoA ligase [K01897; EC 6.2.1.3]
  RX331_28515: acyl-CoA synthetase [K01897; EC 6.2.1.3]
  RX331_35905: AMP-dependent synthetase/ligase [K01897; EC 6.2.1.3]
  nudC (RX331_36220): NAD+ diphosphatase [K03426; EC 3.6.1.22]

The pathway described above: Peroxisome - Bradyrhizobium sp. BWA-3-5
KEGG pathway brab04146
Class: Cellular Processes > Transport and catabolism
